Andres (Talon-Jost/SynCom): lipid IVA biosynthesis (2,3-diamino-2,3-dideoxy-D-glucopyranose-containing)
Organism: an organism or community that the file does not name
5 reactions and 5 genes.

- H2O + UDP-3-O-(beta-hydroxymyristoyl)-N-acetylglucosamine <-> Acetate + UDP-3-O-(beta-hydroxymyristoyl)-D-glucosamine in the cytosol. UDP-3-O-[(3R)-3-hydroxymyristoyl]-N-acetylglucosamine amidohydrolase (EC 3.5.1.108), encoded by gnl_DSMZ_unitig_0_quiver_consensus_5823687_5822779. KEGG R04587; MetaNetX MNXR105110.
- UDP-3-O-(beta-hydroxymyristoyl)-D-glucosamine + HMA -> H+ + UDP-2,3-bis(3-hydroxytetradecanoyl)glucosamine + ACP in the cytosol. (3R)-3-hydroxymyristoyl-[acyl-carrier protein]:UDP-3-O-[(3R)-3-hydroxymyristoyl]-alpha-D-glucosamine N-acetyltransferase (EC 2.3.1.191), encoded by gnl_DSMZ_unitig_0_quiver_consensus_1336572_1337624. KEGG R04550; MetaNetX MNXR105007.
- H2O + UDP-2,3-bis(3-hydroxytetradecanoyl)glucosamine -> 2 H+ + UMP + Lipid X in the cytosol. UDP-2,3-bis[(3R)-3-hydroxymyristoyl]-alpha-D-glucosamine 2,3-bis[(3R)-3-hydroxymyristoyl]-beta-D-glucosaminyl 1-phosphate phosphohydrolase (EC 3.6.1.54), encoded by gnl_DSMZ_unitig_0_quiver_consensus_4543994_4544743. KEGG R04549; MetaNetX MNXR105170.
- UDP-2,3-bis(3-hydroxytetradecanoyl)glucosamine + Lipid X <-> UDP + Lipid A disaccharide in the cytosol. UDP-2,3-bis(3-hydroxytetradecanoyl)glucosamine:2,3-bis-(3-hydroxytetradecanoyl)-alpha-D-glucosaminyl-1-phosphate 2,3-bis(3-hydroxytetradecanoyl)-glucosaminyltransferase (EC 2.4.1.182), encoded by gnl_DSMZ_unitig_0_quiver_consensus_1338953_1340080. KEGG R04606; MetaNetX MNXR101119.
- ATP + Lipid A disaccharide -> H+ + ADP + Lipid IV(A) in the cytosol. ATP:2,3,2',3'-tetrakis(3-hydroxytetradecanoyl)-D-glucosaminyl-beta-D-1,6-glucosaminyl-alpha-phosphate 4-O'-phosphotransferase (EC 2.7.1.130), encoded by gnl_DSMZ_unitig_0_quiver_consensus_1949090_1950067. KEGG R04657; MetaNetX MNXR104762.